Nitrogen metabolism in Escherichia coli DEC12A
Subsystem of AGORA2 Escherichia coli DEC12A, a genome-scale metabolic model of Escherichia coli DEC12A, version 2.01. It holds 7 reactions and 6 genes.

1. carbamate hydro-lyase (CBMTHL), EC 4.2.1.104
   Cyanate + H2O -> Carbamate  (cytosol)
   Genes: WP_000616241.1 or BE86_RS22620

2. carbamate hydro-lyase (CBMTHL2), EC 4.2.1.104
   Carbamate + 2 H+ <-> CO2 + Ammonium  (cytosol)
   Genes: BE86_RS22620 or WP_000616241.1

3. Cyanate C-N-lyase (CYNTCNL)
   Cyanate + H+ + Bicarbonate <-> Carbamate + CO2  (cytosol)
   Genes: BE86_RS22620 or WP_000616241.1

4. NADH:hydroxylamine oxidoreductase (HAMNOR)
   H2O + NAD+ + Ammonium <-> 2 H+ + Hydroxylamine + NADH  (cytosol)
   Genes: WP_000458817.1 or BE86_RS19985

5. nitric oxide dioxygenase (NODOx), EC 1.14.12.17
   NADH + 2 Nitric oxide + 2 O2 -> H+ + NAD+ + 2 Nitrate  (cytosol)
   Genes: 868191.3.3053_88.peg

6. nitric oxide dioxygenase (NODOy), EC 1.14.12.17
   NADPH + 2 Nitric oxide + 2 O2 -> H+ + NADP+ + 2 Nitrate  (cytosol)
   Genes: 868191.3.3053_88.peg

7. Ureidoglycolate hydrolase (UGLYCH), EC 3.5.3.19
   H2O + 2 H+ + (-)-Ureidoglycolate -> CO2 + glyoxylate + 2 Ammonium  (cytosol)
   Genes: BE86_RS21830

Genes: WP_000616241.1, BE86_RS22620, WP_000458817.1, BE86_RS19985, 868191.3.3053_88.peg, BE86_RS21830